One subsystem of C_beijerinckii_13821 (DriesClose/Validation-PaRMMoSaHN), a genome-scale metabolic model of an organism or community that the file does not name: 8 reactions and 2 genes.

1. GTP 7,8-8,9-dihydrolase, EC 3.5.4.16
   H2O + GTP → 2 H+ + Formate + 7,8-Dihydroneopterin 3'-triphosphate  (cytosol)
   Genes: EGBHEG_03925

2. formamidopyrimidine nucleoside triphosphate amidohydrolase, EC 3.5.4.16
   H2O + Formamidopyrimidine nucleoside triphosphate ⇌ H+ + Formate + 2,5-Diaminopyrimidine nucleoside triphosphate  (cytosol)
   Genes: EGBHEG_03925

3. 2,5-Diaminopyrimidine nucleoside triphosphate mutase, EC 3.5.4.16
   2,5-Diaminopyrimidine nucleoside triphosphate ⇌ 2,5-Diamino-6-(5'-triphosphoryl-3',4'-trihydroxy-2'-oxopentyl)- amino-4-oxopyrimidine  (cytosol)
   Genes: EGBHEG_03925

4. 2-Amino-4-hydroxy-6-(erythro-1,2,3-trihydroxypropyl) dihydropteridine triphosphate hydrolase, EC 3.5.4.16
   2,5-Diamino-6-(5'-triphosphoryl-3',4'-trihydroxy-2'-oxopentyl)- amino-4-oxopyrimidine → H2O + 7,8-Dihydroneopterin 3'-triphosphate  (cytosol)
   Genes: EGBHEG_03925

5. GTP 8,9-hydrolase, EC 3.5.4.16
   H2O + GTP → H+ + Formamidopyrimidine nucleoside triphosphate  (cytosol)
   Genes: EGBHEG_03925

6. 2-amino-4-hydroxy-6-(D-erythro-1,2,3-trihydroxypropyl)-7,8-dihydropteridine glycolaldehyde-lyase, EC 4.1.2.25
   Dihydroneopterin → Glycolaldehyde + 6-hydroxymethyl dihydropterin  (cytosol)
   Genes: EGBHEG_23985

7. ATP:2-amino-4-hydroxy-6-hydroxymethyl-7,8-dihydropteridine 6'-pyrophosphotransferase, EC 2.7.6.3
   ATP + 6-hydroxymethyl dihydropterin → H+ + AMP + 2-Amino-4-hydroxy-6-hydroxymethyl-7-8-dihydropteridinediphosphate  (cytosol)
   Genes: EGBHEG_23985

8. 2-amino-4-hydroxy-6-hydroxymethyldihydropteridine diphosphokinase, EC 2.7.6.3
   ATP + 2-amino-6-[1-hydroxyethyl]-7-methyl-7,8-dihydropterin → 2 H+ + AMP + [1-(2-amino-7-methyl-4-oxo-7,8-dihydro-3H-pteridin-6-yl)]ethyl diphosphate  (cytosol)
   Genes: EGBHEG_23985

Genes: EGBHEG_03925, EGBHEG_23985

Subsystem: 6-hydroxymethyl-dihydropterin diphosphate biosynthesis I